EMBL GEMs Variovorax paradoxus EPS: 4 hydroxyphenylacetate catabolism
Organism: Variovorax paradoxus EPS
6 reactions and 6 genes.
The model file names no subsystems; reactions are grouped by the subsystem or pathway that their identifiers have in BiGG, VMH, KEGG or MetaCyc, so a group may be only a fragment of its pathway.

1. 3 4 dihydroxyphenylacetate 2 3 dioxygenase (DHPDO), EC 1.13.11.15
   O2 + 3-4-Dihydroxyphenylacetate -> H+ + 2-Hydroxy-5-carboxymethylmuconate-Semialdehyde  (cytosol)

2. 4 carboxy 2 hydroxymuconate 6 semialdehyde dehydrogenase (CMCMSAD), EC 1.2.1.60
   H2O + Nicotinamide adenine dinucleotide + 2-Hydroxy-5-carboxymethylmuconate-Semialdehyde -> 2 H+ + Nicotinamide adenine dinucleotide - reduced + 5-Carboxymethyl-2-hydroxymuconate  (cytosol)
   Genes: WP_013538715.1

3. 5 carboxymethyl 2 hydroxymuconate delta isomerase (CMHMI), EC 5.3.3.10
   5-Carboxymethyl-2-hydroxymuconate -> 5-Carboxy-2-oxohept-3-enedioate  (cytosol)
   Genes: WP_013538711.1

4. 5 carboxy 2 oxohept 3 enedioate decarboxylation (OPTCCL)
   H+ + 5-Carboxy-2-oxohept-3-enedioate -> CO2 + 2-Hydroxyhepta-2-4-dienedioate  (cytosol)
   Genes: WP_013538718.1 or WP_013539276.1

5. 2hh24dd hydratase (2HH24DDH)
   H2O + 2-Hydroxyhepta-2-4-dienedioate -> 4-Hydroxy-2-ketopimelate  (cytosol)
   Genes: WP_013538710.1

6. 4h2kpi Lyase (4H2KPILY), EC 4.1.2.52
   4-Hydroxy-2-ketopimelate -> Pyruvate + Succinic semialdehyde  (cytosol)
   Genes: WP_013538709.1

Genes: WP_013538710.1, WP_013538709.1, WP_013538715.1, WP_013538711.1, WP_013538718.1, WP_013539276.1